One subsystem of AGORA2 Prevotella buccalis ATCC 35310, a genome-scale metabolic model of Prevotella buccalis ATCC 35310, version 2.01: 18 reactions and 14 genes.
Reactions are grouped by the subsystem they have in other AGORA2 strains.

1. glutamine synthetase (uaaAgld), EC 6.3.1.2
   ATP + Ammonium + Undecaprenyl-diphospho-N-acetylmuramoyl-(N-acetylglucosamine)-L-alanyl-D-glutamyl-L-lysyl-D-alanyl-D-alanine -> ADP + proton + hydrogenphosphate + Undecaprenyl-diphospho-N-acetylmuramoyl-(N-acetylglucosamine)-L-alanyl-D-glutaminyl-L-lysyl-D-alanyl-D-alanine  (cytoplasm)
   Genes: HMPREF0650_RS02975

2. phosphoglucosamine mutase, EC 5.4.2.10
   D-Glucosamine 1-phosphate <-> D-Glucosamine 6-phosphate  (cytoplasm)
   Genes: HMPREF0650_RS00305

3. DTDP-4-Dehydrorhamnose 3, 5-Epimerase, EC 5.1.3.13
   dTDP-4-dehydro-6-deoxy-alpha-D-glucose(2-) -> dTDP-4-dehydro-6-deoxy-L-mannose(2-)  (cytoplasm)
   Genes: HMPREF0650_RS04945

4. teichuronic acid n=45 unlinked GalNAc-GlcA repeated
   45 UDP-N-acetyl-D-galactosamine(2-) + 45 UDP-D-glucuronate <-> 45 proton + teichuronic acid (GlcA + GalNac, 45 repeating unit) + 45 UDP + 45 UMP  (cytoplasm)
   Genes: unknown genes and HMPREF0650_RS00140 and unknown gene

5. UDP-N-acetylenolpyruvoylglucosamine reductase, EC 1.1.1.158
   proton + Nicotinamide adenine dinucleotide phosphate - reduced + UDP-N-acetyl-3-O-(1-carboxyvinyl)-D-glucosamine -> Nicotinamide adenine dinucleotide phosphate + UDP-N-acetylmuramate  (cytoplasm)
   Genes: HMPREF0650_RS03855

6. UDP-N-acetylmuramoyl-L-alanine synthetase, EC 6.3.2.8
   L-alanine + ATP + UDP-N-acetylmuramate -> ADP + proton + hydrogenphosphate + UDP-N-acetylmuramoyl-L-alanine  (cytoplasm)
   Genes: HMPREF0650_RS05420

7. UDP-N-acetylmuramoyl-L-alanyl-D-glutamate synthetase, EC 6.3.2.9
   ATP + D-Glutamate + UDP-N-acetylmuramoyl-L-alanine -> ADP + proton + hydrogenphosphate + UDP-N-acetylmuramoyl-L-alanyl-D-glutamate  (cytoplasm)
   Genes: HMPREF0650_RS05435

8. UDP-N-acetylmuramoyl-L-alanyl-D-glutamyl-meso-2,6-diaminopimelate synthetase, EC 6.3.2.13
   meso-2,6-Diaminoheptanedioate + ATP + UDP-N-acetylmuramoyl-L-alanyl-D-glutamate -> ADP + proton + hydrogenphosphate + UDP-N-acetylmuramoyl-L-alanyl-D-gamma-glutamyl-meso-2,6-diaminopimelate  (cytoplasm)
   Genes: HMPREF0650_RS05445

9. UDP-N-acetylmuramoyl-L-alanyl-D-glutamyl-meso-2,6-diaminopimeloyl-D-alanyl-D-alanine synthetase, EC 6.3.2.15
   D-Alanyl-D-alanine + ATP + UDP-N-acetylmuramoyl-L-alanyl-D-gamma-glutamyl-meso-2,6-diaminopimelate -> ADP + proton + hydrogenphosphate + UDP-N-acetylmuramoyl-L-alanyl-D-glutamyl-meso-2,6-diaminopimeloyl-D-alanyl-D-alanine  (cytoplasm)

10. phospho-N-acetylmuramoyl-pentapeptide-transferase (meso-2,6-diaminopimelate), EC 2.7.8.13
   Undecaprenyl phosphate + UDP-N-acetylmuramoyl-L-alanyl-D-glutamyl-meso-2,6-diaminopimeloyl-D-alanyl-D-alanine -> Undecaprenyl-diphospho-N-acetylmuramoyl-L-alanyl-D-glutamyl-meso-2,6-diaminopimeloyl-D-alanyl-D-alanine + UMP  (cytoplasm)
   Genes: HMPREF0650_RS05440

11. UDP-N-acetylglucosamine-N-acetylmuramyl-(pentapeptide)pyrophosphoryl-undecaprenol N-acetylglucosamine transferase, EC 2.4.1.227
   UDP-N-acetyl-alpha-D-glucosamine(2-) + Undecaprenyl-diphospho-N-acetylmuramoyl-L-alanyl-D-glutamyl-meso-2,6-diaminopimeloyl-D-alanyl-D-alanine -> proton + Undecaprenyl-diphospho-N-acetylmuramoyl-(N-acetylglucosamine)-L-ala-D-glu-meso-2,6-diaminopimeloyl-D-ala-D-ala + UDP  (cytoplasm)
   Genes: HMPREF0650_RS05425

12. glutamine synthetase (uaagmda), EC 6.3.1.2
   ATP + Ammonium + Undecaprenyl-diphospho-N-acetylmuramoyl-(N-acetylglucosamine)-L-ala-D-glu-meso-2,6-diaminopimeloyl-D-ala-D-ala -> ADP + proton + hydrogenphosphate + Undecaprenyl-diphospho-N-acetylmuramoyl-(N-acetylglucosamine)-L-alanyl-D-glutaminyl-meso-2,6-diaminopimeloyl-D-alanyl-D-alanine  (cytoplasm)
   Genes: HMPREF0650_RS02975

13. Peptidoglycan subunit synthesis
   Peptidoglycan polymer (n-1 subunits) + proton + Undecaprenyl-diphospho-N-acetylmuramoyl-(N-acetylglucosamine)-L-ala-D-glu-meso-2,6-diaminopimeloyl-D-ala-D-ala -> Peptidoglycan polymer (n subunits) + Carbon dioxide + Undecaprenyl diphosphate  (cytoplasm)
   Genes: HMPREF0650_RS05195

14. undecaprenyl-diphosphatase, EC 3.6.1.27
   Water + Undecaprenyl diphosphate -> proton + hydrogenphosphate + Undecaprenyl phosphate  (cytoplasm)
   Genes: HMPREF0650_RS04035

15. phospho-N-acetylmuramoyl-pentapeptide-transferase (gamma-glutamate), EC 2.7.8.13
   UDP-N-acetylmuramoyl-L-alanyl-gamma-D-glutamyl-L-lysyl-D-alanyl-D-alanine + Undecaprenyl phosphate -> Undecaprenyl-diphospho-N-acetylmuramoyl-L-alanyl-gamma-D-glutamyl-L-lysyl-D-alanyl-D-alanine + UMP  (cytoplasm)
   Genes: HMPREF0650_RS05440

16. UDP-N-acetylglucosamine-N-acetylmuramyl-(pentapeptide)pyrophosphoryl-undecaprenol N-acetylglucosamine transferase, EC 2.4.1.227
   Undecaprenyl-diphospho-N-acetylmuramoyl-L-alanyl-gamma-D-glutamyl-L-lysyl-D-alanyl-D-alanine + UDP-N-acetyl-alpha-D-glucosamine(2-) -> proton + Undecaprenyl-diphospho-N-acetylmuramoyl-(N-acetylglucosamine)-L-alanyl-gamma-D-glutamyl-L-lysyl-D-alanyl-D-alanine + UDP  (cytoplasm)
   Genes: HMPREF0650_RS05425

17. glutamine synthetase (uaaGgla), EC 6.3.1.2
   ATP + Ammonium + Undecaprenyl-diphospho-N-acetylmuramoyl-(N-acetylglucosamine)-L-alanyl-gamma-D-glutamyl-L-lysyl-D-alanyl-D-alanine -> ADP + proton + hydrogenphosphate + Undecaprenyl-diphospho-N-acetylmuramoyl-(N-acetylglucosamine)-L-alanyl-D-isoglutaminyl-L-lysyl-D-alanyl-D-alanine  (cytoplasm)
   Genes: HMPREF0650_RS02975

18. Undecaprenyl diphosphate synthase, EC 2.5.1.31
   Farnesyl diphosphate + 8 Isopentenyl diphosphate -> 8 Diphosphate + Undecaprenyl diphosphate  (cytoplasm)
   Genes: HMPREF0650_RS10660 or HMPREF0650_RS01110

Subsystem: Cell wall biosynthesis